Cardiolipin Biosynthesis CL(18:2(9Z,12Z)/18:3(6Z,9Z,12Z)/20:0/20:4(8Z,11Z,14Z,17Z)) (SMP0085316, PW086334)

Organism: Caenorhabditis elegans
Category: Metabolite Pathway / Metabolic

Description
Cardiolipin (CL) is an important component of the inner mitochondrial membrane where it constitutes about 20% of the total lipid composition. It is essential for the optimal function of numerous enzymes that are involved in mitochondrial energy metabolism (Wikipedia). Cardiolipin biosynthesis occurs mainly in the mitochondria, but there also exists an alternative synthesis route for CDP-diacylglycerol that takes place in the endoplasmic reticulum. This second route may supplement this pathway. All membrane-localized enzymes are coloured dark green in the image. First, dihydroxyacetone phosphate (or glycerone phosphate) from glycolysis is used by the cytosolic enzyme glycerol-3-phosphate dehydrogenase [NAD(+)] to synthesize sn-glycerol 3-phosphate. Second, the mitochondrial outer membrane enzyme glycerol-3-phosphate acyltransferase esterifies an acyl-group to the sn-1 position of sn-glycerol 3-phosphate to form 1-acyl-sn-glycerol 3-phosphate (lysophosphatidic acid or LPA). Third, the enzyme 1-acyl-sn-glycerol-3-phosphate acyltransferase converts LPA into phosphatidic acid (PA or 1,2-diacyl-sn-glycerol 3-phosphate) by esterifying an acyl-group to the sn-2 position of the glycerol backbone. PA is then transferred to the inner mitochondrial membrane to continue cardiolipin synthesis. Fourth, magnesium-dependent phosphatidate cytidylyltransferase catalyzes the conversion of PA into CDP-diacylglycerol. Fifth, CDP-diacylglycerol--glycerol-3-phosphate 3-phosphatidyltransferase synthesizes phosphatidylglycerophosphate (PGP). Sixth, phosphatidylglycerophosphatase and protein-tyrosine phosphatase dephosphorylates PGP to form phosphatidylglycerol (PG). Last, cardiolipin synthase catalyzes the synthesis of cardiolipin by transferring a phosphatidyl group from a second CDP-diacylglycerol to PG.

Reactions
1. NADH + Dihydroxyacetone phosphate + Hydrogen Ion => NAD + Glycerol 3-phosphate; catalyst: Glycerol-3-phosphate dehydrogenase [NAD(+)], cytoplasmic (gpdh-2)
2. Linoleoyl-CoA + Glycerol 3-phosphate => Coenzyme A + LPA(18:2(9Z,12Z)/0:0); catalyst: Probable glycerol-3-phosphate acyltransferase, mitochondrial (acl-6)
3. LPA(18:2(9Z,12Z)/0:0) + gamma-Linolenoyl-CoA => Coenzyme A + PA(18:2(9Z,12Z)/18:3(6Z,9Z,12Z)); catalyst: Putative 1-acyl-sn-glycerol-3-phosphate acyltransferase acl-1 (acl-1)
4. Transport: PA(18:2(9Z,12Z)/18:3(6Z,9Z,12Z)) [Mitochondrial Outer Membrane] => PA(18:2(9Z,12Z)/18:3(6Z,9Z,12Z)) [Mitochondrial Inner Membrane]
5. PA(18:2(9Z,12Z)/18:3(6Z,9Z,12Z)) + Cytidine triphosphate => CDP-DG(18:2(9Z,12Z)/18:3(6Z,9Z,12Z)) + Pyrophosphate; catalyst: Phosphatidate cytidylyltransferase (cdgs-1); EC 2.7.7.41
6. CDP-DG(18:2(9Z,12Z)/18:3(6Z,9Z,12Z)) + Glycerol 3-phosphate => Cytidine monophosphate + PGP(18:2(9Z,12Z)/18:3(6Z,9Z,12Z)); catalyst: CDP-diacylglycerol--glycerol-3-phosphate 3-phosphatidyltransferase (pgs-1); EC 2.7.8.5
7. Water + PGP(18:2(9Z,12Z)/18:3(6Z,9Z,12Z)) => Phosphate + PG(18:2(9Z,12Z)/18:3(6Z,9Z,12Z)); catalyst: Uncharacterized protein (F13D11.3)
8. CDP-DG(20:0/20:4(8Z,11Z,14Z,17Z)) + PG(18:2(9Z,12Z)/18:3(6Z,9Z,12Z)) => Cytidine monophosphate + CL(18:2(9Z,12Z)/18:3(6Z,9Z,12Z)/20:0/20:4(8Z,11Z,14Z,17Z)); catalyst: Probable cardiolipin synthase (CMP-forming) (crls-1)

Linked pathways
Glycolysis via Dihydroxyacetone phosphate

Proteins
Probable glycerol-3-phosphate dehydrogenase 2 (gpdh-2, P34517); Probable cardiolipin synthase (CMP-forming) (crls-1, O01916); Uncharacterized protein (F13D11.3, Q19388); CDP-diacylglycerol--glycerol-3-phosphate 3-phosphatidyltransferase (pgs-1, Q9BL79); Phosphatidate cytidylyltransferase (cdgs-1, P53439); Putative 1-acyl-sn-glycerol-3-phosphate acyltransferase acl-1 (acl-1, Q93841); Probable glycerol-3-phosphate acyltransferase, mitochondrial (acl-6, Q22949)

Metabolites
CDP-DG(18:2(9Z,12Z)/18:3(6Z,9Z,12Z)); CDP-DG(20:0/20:4(8Z,11Z,14Z,17Z)); CL(18:2(9Z,12Z)/18:3(6Z,9Z,12Z)/20:0/20:4(8Z,11Z,14Z,17Z)); Coenzyme A; Cytidine monophosphate; Cytidine triphosphate; Dihydroxyacetone phosphate; Glycerol 3-phosphate; Hydrogen Ion; LPA(18:2(9Z,12Z)/0:0); Linoleoyl-CoA; NAD; NADH; PA(18:2(9Z,12Z)/18:3(6Z,9Z,12Z)); PG(18:2(9Z,12Z)/18:3(6Z,9Z,12Z)); PGP(18:2(9Z,12Z)/18:3(6Z,9Z,12Z)); Phosphate; Pyrophosphate; Water; gamma-Linolenoyl-CoA

References
PMID 22409430, PMID 28978773, PMID 26121959, PMID 7906398, PMID 9851916, PMID 24449268